Propanoate metabolism in Bradyrhizobium sp.
Subsystem of KBase model GCF_900011245.1, a genome-scale metabolic model of Bradyrhizobium sp.. It holds 8 reactions and 12 genes.
The model file names no subsystems; reactions are grouped by the subsystem or pathway that their identifiers have in BiGG, VMH, KEGG or MetaCyc, so a group may be only a fragment of its pathway.

1. 2-Methyl-3-oxopropanoate:NAD+ oxidoreductase (CoA-propanoylating), EC 1.2.1.27
   NAD + CoA + 3-Oxo-2-methylpropanoate <=> NADH + CO2 + Propionyl-CoA  (cytosol)
   Genes: BN2626_RS05315

2. propanoyl-CoA:oxaloacetate C-propanoyltransferase (thioester-hydrolysing, 1-carboxyethyl-forming), EC 2.3.3.5, 4.1.3.31
   H2O + Oxaloacetate + Propionyl-CoA => CoA + H+ + 2-Methylcitrate  (cytosol)
   Genes: BN2626_RS02940

3. propanoyl-CoA:phosphate propanoyltransferase, EC 2.3.1.-, 2.3.1.222, 2.3.1.8
   Phosphate + Propionyl-CoA <=> CoA + Propionyl phosphate  (cytosol)
   Genes: BN2626_RS25480 and BN2626_RS17220

4. ATP:propanoate phosphotransferase, EC 2.7.2.1, 2.7.2.15
   ATP + Propionate <=> ADP + Propionyl phosphate  (cytosol)
   Genes: BN2626_RS11035 and BN2626_RS25485 and BN2626_RS17225

5. Propanoate:CoA ligase (ADP-forming), EC 6.2.1.13
   ATP + CoA + Propionate <=> ADP + Phosphate + Propionyl-CoA  (cytosol)
   Genes: BN2626_RS05295 and BN2626_RS01295 and BN2626_RS13975 and BN2626_RS16260

6. (S)-methylmalonyl-CoA carboxy-lyase (propanoyl-CoA-forming), EC 4.1.1.41, 4.1.1.94, 7.2.4.3
   H+ + D-methylmalonyl-CoA => CO2 + Propionyl-CoA  (cytosol)
   Genes: BN2626_RS09175

7. ATP:propanoate adenylyltransferase, EC 6.2.1.1, 6.2.1.17
   PPi + Propionyladenylate => ATP + Propionate  (cytosol)
   Genes: BN2626_RS05295 and BN2626_RS01295 and BN2626_RS13975 and BN2626_RS16260

8. Propionyladenylate:CoA propionyltransferase, EC 6.2.1.1, 6.2.1.17
   CoA + Propionyladenylate => AMP + H+ + Propionyl-CoA  (cytosol)
   Genes: BN2626_RS05295 and BN2626_RS01295 and BN2626_RS13975 and BN2626_RS16260

Genes: BN2626_RS05315, BN2626_RS02940, BN2626_RS09175, BN2626_RS25480, BN2626_RS17220, BN2626_RS05295, BN2626_RS01295, BN2626_RS13975, BN2626_RS16260, BN2626_RS11035, BN2626_RS25485, BN2626_RS17225